3-chlorocatechol degradation I (ortho) in Isoalcanivorax pacificus
Subsystem of Alcanivorax-pacificus (paromita98/RECONSTRUCTION-OF-GENOME-SCALE-METABOLIC-MODEL), a genome-scale metabolic model of Isoalcanivorax pacificus. It holds 3 reactions.

reaction | equation | compartment | EC | gene rule | PMID
3-oxoadipate:NAD+ oxidoreductase | H+ + NADH + Maleylacetate → NAD + 3-Oxoadipate | cytosol | 1.3.1.32 | - | -
3-oxoadipate:NADP+ oxidoreductase | H+ + NADPH + Maleylacetate → NADP + 3-Oxoadipate | cytosol | 1.3.1.32 | - | -
maleylacetate reductase | H+ + NADH + 5-Methylmaleylacetate → NAD + 2-Methyl-3-oxoadipate | cytosol | 1.3.1.32 | - | -